NT5045 (franciscozorrilla/melanie_screen_GEMs): Starch metabolism
Organism: an organism or community that the file does not name
3 reactions and 2 genes.
The model file names no subsystems; reactions are grouped by the subsystem or pathway that their identifiers have in BiGG, VMH, KEGG or MetaCyc, so a group may be only a fragment of its pathway.

- 499 H2O + Starch n=1200 repeat units (300 repeat units amylose, 900 repeat units amylopectin, corresponds to potatoe starch) -> 100 D-Glucose + 100 Maltose + 300 Maltotriose in the extracellular space. Starch hydrolysis by alpha-1,4-amylase and alpha-1,6 pullulanase, encoded by NZ_NNSR01000046_1_32 and NZ_NNSR01000073_1_184.
- 199 H2O + Amylose (n=300 repeat units, alpha-1,4-glc) -> 100 D-Glucose + 100 Maltose in the extracellular space. Amylose hydrolysis by alpha-1,4-amylase, encoded by NZ_NNSR01000073_1_184.
- 399 H2O + Pullulan (n=1200 repeat units, alpha-1,4 and alph-1,6 bounds) -> 400 Maltotriose in the extracellular space. Pullulane hydrolysis by alpha-1,6 pullulanase and ?, encoded by NZ_NNSR01000046_1_32.